Pseudomonas_aeruginosa_KBase_DEMETER (hzauzqy/Exogenous-Nutrients): Propanoate metabolism
Organism: Pseudomonas aeruginosa
9 reactions and 15 genes.

1. Acetoacetyl Coenzyme A:Acetate Coa-Transferase (AACOAT), EC 6.2.1.16
   Acetoacetate + ATP + CoA → Acetoacetyl-CoA + AMP + Diphosphate  (cytosol)
   Genes: ((Pseudomonas_paraeruginosa_ATCC_9027.fna_assembly.RAST.CDS.1953 or Pseudomonas_paraeruginosa_ATCC_9027.fna_assembly.RAST.CDS.2253 or Pseudomonas_paraeruginosa_ATCC_9027.fna_assembly.RAST.CDS.5332 or Pseudomonas_paraeruginosa_ATCC_9027.fna_assembly.RAST.CDS.3175 or Pseudomonas_paraeruginosa_ATCC_9027.fna_assembly.RAST.CDS.5333) and Pseudomonas_paraeruginosa_ATCC_9027.fna_assembly.RAST.CDS.1604) or Pseudomonas_paraeruginosa_ATCC_9027.fna_assembly.RAST.CDS.2771

2. Acetate Coenzyme A Ligase (ADP-Forming) (ACCOAL), EC 6.2.1.13
   ATP + CoA + Propionate → ADP + phosphate + Propanoyl-CoA  (cytosol)
   Genes: Pseudomonas_paraeruginosa_ATCC_9027.fna_assembly.RAST.CDS.4541

3. Acylyl-CoA reductase (ACOAR)
   H+ + NADPH + acryloyl-CoA(4-) ⇌ NADP+ + Propanoyl-CoA  (cytosol)
   Genes: Pseudomonas_paraeruginosa_ATCC_9027.fna_assembly.RAST.CDS.2444

4. 2-Methylcitrate Synthase (MCITS), EC 2.3.3.5
   H2O + Oxaloacetate + Propanoyl-CoA → 2-methylcitrate(3-) + CoA + H+  (cytosol)
   Genes: Pseudomonas_paraeruginosa_ATCC_9027.fna_assembly.RAST.CDS.5109

5. 2-methylcitrate dehydratase (MCITD), EC 4.2.1.79
   2-methylcitrate(3-) → (Z)-but-2-ene-1,2,3-tricarboxylate + H2O  (cytosol)
   Genes: Pseudomonas_paraeruginosa_ATCC_9027.fna_assembly.RAST.CDS.5112

6. 2-Methylisocitrate Dehydratase (MICITDr), EC 4.2.1.99
   (Z)-but-2-ene-1,2,3-tricarboxylate + H2O ⇌ (2S,3R)-3-hydroxybutane-1,2,3-tricarboxylate  (cytosol)
   Genes: Pseudomonas_paraeruginosa_ATCC_9027.fna_assembly.RAST.CDS.2393 or Pseudomonas_paraeruginosa_ATCC_9027.fna_assembly.RAST.CDS.2194

7. methylisocitrate lyase (MCITL2), EC 4.1.3.30
   (2S,3R)-3-hydroxybutane-1,2,3-tricarboxylate ⇌ Pyruvate + Succinate  (cytosol)
   Genes: Pseudomonas_paraeruginosa_ATCC_9027.fna_assembly.RAST.CDS.5108

8. Phosphate acetyltransferase (PTA2), EC 2.3.1.222, 2.3.1.8
   phosphate + Propanoyl-CoA → CoA + Propanoyl phosphate  (cytosol)
   Genes: Pseudomonas_paraeruginosa_ATCC_9027.fna_assembly.RAST.CDS.5060

9. Acetyl Coenzyme A Synthase (Propionate) (ACS2), EC 6.2.1.17
   ATP + CoA + Propionate → AMP + Propanoyl-CoA + Diphosphate  (cytosol)
   Genes: Pseudomonas_paraeruginosa_ATCC_9027.fna_assembly.RAST.CDS.4541

Genes: Pseudomonas_paraeruginosa_ATCC_9027.fna_assembly.RAST.CDS.1953, Pseudomonas_paraeruginosa_ATCC_9027.fna_assembly.RAST.CDS.2253, Pseudomonas_paraeruginosa_ATCC_9027.fna_assembly.RAST.CDS.5332, Pseudomonas_paraeruginosa_ATCC_9027.fna_assembly.RAST.CDS.3175, Pseudomonas_paraeruginosa_ATCC_9027.fna_assembly.RAST.CDS.5333, Pseudomonas_paraeruginosa_ATCC_9027.fna_assembly.RAST.CDS.1604, Pseudomonas_paraeruginosa_ATCC_9027.fna_assembly.RAST.CDS.2771, Pseudomonas_paraeruginosa_ATCC_9027.fna_assembly.RAST.CDS.4541, Pseudomonas_paraeruginosa_ATCC_9027.fna_assembly.RAST.CDS.2444, Pseudomonas_paraeruginosa_ATCC_9027.fna_assembly.RAST.CDS.5112, Pseudomonas_paraeruginosa_ATCC_9027.fna_assembly.RAST.CDS.5108, Pseudomonas_paraeruginosa_ATCC_9027.fna_assembly.RAST.CDS.5109, Pseudomonas_paraeruginosa_ATCC_9027.fna_assembly.RAST.CDS.2393, Pseudomonas_paraeruginosa_ATCC_9027.fna_assembly.RAST.CDS.2194, Pseudomonas_paraeruginosa_ATCC_9027.fna_assembly.RAST.CDS.5060